ethylmalonyl-CoA pathway in an organism or community that the file does not name
Subsystem of SRR22360816_bin.25 (ParkinsonLab/Chicken_microbiome), a genome-scale metabolic model of an organism or community that the file does not name. It holds 9 reactions and 1 gene.

- NADP + (R)-3-Hydroxyacyl-CoA <-> H+ + NADPH + 3-Oxoacyl-CoA in the cytosol. (3R)-3-Hydroxyacyl-CoA:NADP+ oxidoreductase (EC 1.1.1.36), encoded by k141_92401_5738_4998.
- NAD + M_3_Hydroxybutyryl_CoA <-> 2 H+ + NADH + Acetoacetyl-CoA in the cytosol. 3_Hydroxybutyryl_CoA_reductase (EC 1.1.1.36), encoded by k141_92401_5738_4998.
- H+ + NADPH + Acetoacetyl-CoA -> NADP + (R)-3-Hydroxybutanoyl-CoA in the cytosol. (R)-3-Hydroxybutanoyl-CoA:NADP+ oxidoreductase (EC 1.1.1.36), encoded by k141_92401_5738_4998.
- 2 H+ + NADPH + Acetoacetyl-CoA -> NADP + 3-Hydroxybutanoyl-CoA in the cytosol. (S)-3-Hydroxybutanoyl-CoA:NADP+ oxidoreductase (EC 1.1.1.36), encoded by k141_92401_5738_4998.
- H+ + NADPH + 3-Oxodecanoyl-CoA <-> NADP + (R)-Hydroxydecanoyl-CoA in the cytosol. (3R)-3-Hydroxyacyl-CoA:NADP+ oxidoreductase (EC 1.1.1.36), encoded by k141_92401_5738_4998.
- H+ + NADPH + 3-Oxododecanoyl-CoA <-> NADP + (R)-3-Hydroxydodecanoyl-CoA in the cytosol. (R)-Hydroxyacyl-CoA:NADP oxidoreductase (EC 1.1.1.36), encoded by k141_92401_5738_4998.
- H+ + NADPH + 3-Oxotetradecanoyl-CoA <-> NADP + (R)-3-hydroxytetradecanoyl-coa in the cytosol. (3R)-3-Hydroxyacyl-CoA:NADP+ oxidoreductase (EC 1.1.1.36), encoded by k141_92401_5738_4998.
- H+ + NADPH + 3-Oxohexanoyl-CoA <-> NADP + (R)-Hydroxyhexanoyl-CoA in the cytosol. (3R)-3-Hydroxyacyl-CoA:NADP+ oxidoreductase (EC 1.1.1.36), encoded by k141_92401_5738_4998.
- H+ + NADPH + 3-Oxooctanoyl-CoA <-> NADP + (R)-Hydroxyoctanoyl-CoA in the cytosol. (3R)-3-Hydroxyacyl-CoA:NADP+ oxidoreductase (EC 1.1.1.36), encoded by k141_92401_5738_4998.